results_no_weight_file (opencobra/cobratoolbox): Reactions with no subsystem (part 22 of 24)
Organism: Escherichia coli str. K-12 substr. MG1655
6076 reactions.

5288. Scytalone 7,8-hydro-lyase (R02907_p)
   Scytalone ⇌ H2O + 1,3,8-Naphthalenertriol  (periplasm)

5289. Vermelone:NADP+ delta5-oxidoreductase (R03322_p)
   Nicotinamide adenine dinucleotide phosphate + Vermelone ⇌ H+ + Nicotinamide adenine dinucleotide phosphate - reduced + 1,3,8-Naphthalenertriol  (periplasm)

5290. Pentanamide amidohydrolase (R02938_p)
   H2O + Valeramide ⇌ NH3 + Valerate  (periplasm)

5291. rxn02109 (R02943_p)
   dmpp + alpha-Amino-beta-(3-indolyl)-propionic acid ⇌ Diphosphate + Dimethylallyltryptophan  (periplasm)

5292. rxn03448 (R05088_p)
   Dimethylallyltryptophan ⇌ Elymoclavine  (periplasm)

5293. 2-Acetolactate carboxy-lyase (R02947_p)
   ALCTT ⇌ CO2 + (-)-acetoin  (periplasm)

5294. (R)-Acetoin:NAD+ oxidoreductase (R02856_p)
   Nicotinamide adenine dinucleotide phosphate + (-)-acetoin ⇌ H+ + Nicotinamide adenine dinucleotide phosphate - reduced + DTYL  (periplasm)

5295. 4-Coumarate:oxygen oxidoreductase (R02950_p)
   O2 + 4-Coumarate ⇌ H2O + Caffeoquinone  (periplasm)

5296. DNA-4,6-diamino-5-formamidopyrimidine C8-N9-lyase (cyclizing) (R02960_p)
   DNA 4,6-diamino-5-formamidopyrimidine ⇌ H2O + DNA adenine  (periplasm)

5297. dATP:depurinated-DNA purinetransferase (R03904_p)
   DATP C10H12N5O12P3 + Depurinated DNA ⇌ DNA adenine + Deoxyribose triphosphate  (periplasm)

5298. dGTP:depurinated-DNA purine transferase (R07278_p)
   DGTP C10H12N5O13P3 + Depurinated DNA ⇌ Deoxyribose triphosphate + DNA containing guanine  (periplasm)

5299. DNA-6-O-methylguanine:protein-L-cysteine S-methyltransferase (R04314_p)
   DNA containing 6-O-methylguanine + Protein L-cysteine ⇌ Protein S-methyl-L-cysteine + DNA containing guanine  (periplasm)

5300. rxn11912 (R08403_p)
   DNA 2,6-diamino-5-formamido-3,4-dihydro-4-oxopyrimidine ⇌ H2O + DNA containing guanine  (periplasm)

5301. 7,8-Dihydrobiopterin:NADP+ oxidoreductase (R02975_p)
   Nicotinamide adenine dinucleotide phosphate + 7,8-Dihydrobiopterin ⇌ H+ + Nicotinamide adenine dinucleotide phosphate - reduced + Sepiapterin  (periplasm)

5302. Sepiapterin aminohydrolase (R02974_p)
   H2O + Sepiapterin ⇌ NH3 + Xanthopterin-B2  (periplasm)

5303. ATP:tropomyosin O-phosphotransferase (R02980_p)
   ATP C10H12N5O13P3 + Tropomyosin ⇌ ADP C10H12N5O10P2 + O-Phosphotropomyosin  (periplasm)

5304. dTDP-D-glucose dehydrogenase, plant (R02983_p)
   H2O + 2 Nicotinamide adenine dinucleotide phosphate + DTDPglucose ⇌ 2 H+ + 2 Nicotinamide adenine dinucleotide phosphate - reduced + dTDP-D-glucuronate  (periplasm)

5305. Monoterpenyl-diphosphate pyrophosphohydrolase (R03016_p)
   H2O + Monoterpenyl diphosphate ⇌ Diphosphate + Monoterpenol  (periplasm)

5306. tRNA-uridine uracilmutase (R03020_p)
   tRNA uridine ⇌ tRNA pseudouridine  (periplasm)

5307. (R)-2-Hydroxystearate:NAD+ oxidoreductase (R03021_p)
   Nicotinamide adenine dinucleotide + (R)-2-Hydroxystearate ⇌ H+ + Nicotinamide adenine dinucleotide - reduced + 2-Oxostearate  (periplasm)

5308. (S)-2-Hydroxystearate:NAD+ oxidoreductase (R03022_p)
   Nicotinamide adenine dinucleotide + (S)-2-Hydroxystearate ⇌ H+ + Nicotinamide adenine dinucleotide - reduced + 2-Oxostearate  (periplasm)

5309. Polyphosphate phosphohydrolase (R03042_p)
   H2O + (Phosphate)n ⇌ Phosphate + (Phosphate)n  (periplasm)

5310. 2-Acetolactate methylmutase (R03052_p)
   ALCTT ⇌ 2-Oxo-3-hydroxyisovalerate  (periplasm)

5311. cinnamyl-alcohol:NADP+ oxidoreductase (R03054_p)
   H+ + Nicotinamide adenine dinucleotide phosphate - reduced + Cinnamaldehyde ⇌ Nicotinamide adenine dinucleotide phosphate + Styrylcarbinol  (periplasm)

5312. 3'-Ribonucleotide phosphohydrolase (R03060_p)
   H2O + 3'-Ribonucleotide ⇌ Phosphate + Ribonucleoside  (periplasm)

5313. 5'-ribonucleotide phosphohydrolase (R07297_p)
   H2O + 5'-Ribonucleotide ⇌ Phosphate + Ribonucleoside  (periplasm)

5314. rxn02252 (R03141_p)
   ghb ⇌ 3-Butenoyl-CoA  (periplasm)

5315. L-Ascorbate:ferricytochrome-b5 oxidoreductase (R03147_p)
   ascb-L + Ferricytochrome b5 ⇌ H+ + Monodehydroascorbate + Ferrocytochrome B5  (periplasm)

5316. NADPH:ferricytochrome-b5 oxidoreductase (R08539_p)
   2 Ferricytochrome b5 + Nicotinamide adenine dinucleotide phosphate - reduced ⇌ 2 Ferrocytochrome B5 + Nicotinamide adenine dinucleotide phosphate  (periplasm)

5317. rxn02260 (R03157_p)
   Phosphate + ADP C10H12N5O10P2 + 3-Hydroxypropanoyl-CoA ⇌ ATP C10H12N5O13P3 + Coenzyme A + 3hpp  (periplasm)

5318. 2-methyl-branched-chain-acyl-CoA:NAD+ 2-oxidoreductase (R03169_p)
   Nicotinamide adenine dinucleotide + 2-Methylbutyryl-CoA ⇌ H+ + Nicotinamide adenine dinucleotide - reduced + Tiglyl-CoA  (periplasm)

5319. 3beta-Hydroxy-delta5-steroid:NAD+ 3-oxidoreductase (R03176_p)
   Nicotinamide adenine dinucleotide + 3beta-Hydroxy-delta5-steroid ⇌ H+ + Nicotinamide adenine dinucleotide - reduced + 3-Oxo-delta5-steroid  (periplasm)

5320. 16alpha-Hydroxysteroid:NAD+ 16-oxidoreductase (R03226_p)
   Nicotinamide adenine dinucleotide + 16alpha-Hydroxysteroid ⇌ H+ + Nicotinamide adenine dinucleotide - reduced + 16-Oxosteroid  (periplasm)

5321. 16alpha-Hydroxysteroid:NADP+ 16-oxidoreductase (R03227_p)
   Nicotinamide adenine dinucleotide phosphate + 16alpha-Hydroxysteroid ⇌ H+ + Nicotinamide adenine dinucleotide phosphate - reduced + 16-Oxosteroid  (periplasm)

5322. 16alpha-Hydroxysteroid 16-epimerase (R03228_p)
   16alpha-Hydroxysteroid ⇌ 16beta-Hydroxysteroid  (periplasm)

5323. 1,2,3-Trihydroxybenzene:oxygen 1,2-oxidoreductase (decyclizing) (R03246_p)
   O2 + Pyrogallol ⇌ 4-Oxalocrotonate  (periplasm)

5324. 3',5'-Cyclic-nucleotide 5'-nucleotidohydrolase (R03259_p)
   H2O + 3',5'-Cyclic nucleotide ⇌ Nucleoside 5'-phosphate  (periplasm)

5325. ATP:nucleoside-5'-phosphate pyrophosphotransferase (R03258_p)
   ATP C10H12N5O13P3 + Nucleoside 5'-phosphate ⇌ AMP C10H12N5O7P + 5'-Phosphonucleoside 3'-diphosphate  (periplasm)

5326. ATP:beta-adrenergic-receptor phosphotransferase (R03274_p)
   ATP C10H12N5O13P3 + beta-Adrenergic receptor ⇌ ADP C10H12N5O10P2 + Phospho-beta-adrenergic receptor  (periplasm)

5327. 2-hydroxycyclohexan-1-one,NADPH:oxygen 2-oxidoreductase (R03281_p)
   H+ + O2 + Nicotinamide adenine dinucleotide phosphate - reduced + 2-Hydroxycyclohexan-1-one ⇌ H2O + Nicotinamide adenine dinucleotide phosphate + 6-Hydroxyhexan-6-olide  (periplasm)

5328. rxn12004 (R05098_p)
   6-Hydroxyhexan-6-olide ⇌ 6-Oxohexanoate  (periplasm)

5329. cyclic 2,3-diphosphoglycerate synthase (R03298_p)
   ATP C10H12N5O13P3 + DPG ⇌ Phosphate + ADP C10H12N5O10P2 + cDPG  (periplasm)

5330. N,N-dimethylaniline,NADPH:oxygen oxidoreductase(N-oxide-forming) (R03344_p)
   H+ + O2 + Nicotinamide adenine dinucleotide phosphate - reduced + N,N-Dimethylaniline ⇌ H2O + Nicotinamide adenine dinucleotide phosphate + N,N-Dimethylaniline N-oxide  (periplasm)

5331. 3-Hydroxy-2-methylpropanoyl-CoA hydrolase (R03352_p)
   H2O + 3-Hydroxyisobutyryl-CoA ⇌ Coenzyme A + 3hmp  (periplasm)

5332. 1-Palmitoylglycerol-3-phosphate:NADP+ oxidoreductase (R03357_p)
   Nicotinamide adenine dinucleotide phosphate + 1-Palmitoylglycerol 3-phosphate ⇌ H+ + Nicotinamide adenine dinucleotide phosphate - reduced + Palmitoylglycerone phosphate  (periplasm)

5333. rxn02425 (R03383_p)
   H2O + (R)-Methylmalonyl-CoA ⇌ Coenzyme A + Methylmalonate  (periplasm)

5334. ATP:dihydrostreptomycin-6-phosphate 3'alpha-phosphotransferase (R03395_p)
   ATP C10H12N5O13P3 + Dihydrostreptomycin 6-phosphate ⇌ ADP C10H12N5O10P2 + Dihydrostreptomycin 3'alpha,6-bisphosphate  (periplasm)

5335. Nucleoside-2',3'-cyclic-phosphate 2'-nucleotidohydrolase (R03422_p)
   H2O + 2',3'-Cyclic nucleotide ⇌ Nucleoside 2'-phosphate  (periplasm)

5336. 2,6-dioxo-6-phenylhexanoate:NADP+ delta2-oxidoreductase (R03463_p)
   Nicotinamide adenine dinucleotide phosphate + 2,6-Dioxo-6-phenylhexanoate ⇌ H+ + Nicotinamide adenine dinucleotide phosphate - reduced + 2,6-Dioxo-6-phenylhexa-3-enoate  (periplasm)

5337. 1-Hydroxy-2-naphthoate:oxygen 1,2-oxidoreductase (decyclizing) (R03466_p)
   O2 + 1-Hydroxy-2-naphthoate ⇌ trans-2'-Carboxybenzalpyruvate  (periplasm)

5338. 1-acyl-2-oleoyl-sn-glycero-3-phosphocholine:NAD+ (R03475_p)
   Nicotinamide adenine dinucleotide + 1-Acyl-2-oleoyl-sn-glycero-3-phosphocholine ⇌ H+ + Nicotinamide adenine dinucleotide - reduced + 1-Acyl-2-linoleoyl-sn-glycero-3-phosphocholine  (periplasm)

5339. 1-acyl-2-oleoyl-sn-glycero-3-phosphocholine:NADH:oxygen (R03476_p)
   H+ + O2 + Nicotinamide adenine dinucleotide - reduced + 1-Acyl-2-oleoyl-sn-glycero-3-phosphocholine ⇌ H2O + Nicotinamide adenine dinucleotide + 1-Acyl-2-[(S)-12-hydroxyoleoyl]-sn-glycero-3-phosphocholine  (periplasm)

5340. RHg+ mercuric-lyase (R03529_p)
   H+ + RHg+ ⇌ RH + hg2  (periplasm)

5341. methylmercury mercuric-lyase (methane-forming) (R09339_p)
   H+ + CH3Hg+ ⇌ Methane + hg2  (periplasm)

5342. Prenyl-diphosphate pyrophosphohydrolase (R03541_p)
   H2O + Prenol pyrophosphate ⇌ Diphosphate + C17628  (periplasm)

5343. rxn02543 (R03564_p)
   Tropine + Tropate ⇌ H2O + Daturine  (periplasm)

5344. 4-Cresol,NADPH:oxogen oxidoreductase (2-hydroxylating) (R03568_p)
   H+ + O2 + Nicotinamide adenine dinucleotide phosphate - reduced + P-Cresol ⇌ H2O + Nicotinamide adenine dinucleotide phosphate + 4-Methylcatechol  (periplasm)

5345. D-Apiitol:NAD+ 1-oxidoreductase (R03577_p)
   Nicotinamide adenine dinucleotide + D-Apiitol ⇌ H+ + Nicotinamide adenine dinucleotide - reduced + D-Apiose  (periplasm)

5346. Indan-1-ol:NAD+ 1-oxidoreductase (R03582_p)
   Nicotinamide adenine dinucleotide + Indan-1-ol ⇌ H+ + Nicotinamide adenine dinucleotide - reduced + Indanone  (periplasm)

5347. Indan-1-ol:NADP+ 1-oxidoreductase (R03583_p)
   Nicotinamide adenine dinucleotide phosphate + Indan-1-ol ⇌ H+ + Nicotinamide adenine dinucleotide phosphate - reduced + Indanone  (periplasm)

5348. L-glycol:NAD+ oxidoreductase (R03584_p)
   Nicotinamide adenine dinucleotide + L-Glycol ⇌ H+ + Nicotinamide adenine dinucleotide - reduced + 2-Hydroxycarbonyl compound  (periplasm)

5349. L-glycol:NADP+ oxidoreductase (R03585_p)
   Nicotinamide adenine dinucleotide phosphate + L-Glycol ⇌ H+ + Nicotinamide adenine dinucleotide phosphate - reduced + 2-Hydroxycarbonyl compound  (periplasm)

5350. L-Xylose:NADP+ 1-oxidoreductase (R03586_p)
   Nicotinamide adenine dinucleotide phosphate + L-Xylose ⇌ H+ + Nicotinamide adenine dinucleotide phosphate - reduced + L-Xylono-1,4-lactone  (periplasm)

5351. rxn02573 (R03603_p)
   Selenium ⇌ sel  (periplasm)

5352. ATP:viomycin O-phosphotransferase (R03607_p)
   ATP C10H12N5O13P3 + Viomycin ⇌ ADP C10H12N5O10P2 + O-Phosphoviomycin  (periplasm)

5353. (gamma-L-Glutamyl)-N1-(4-hydroxymethylphenyl)hydrazine:(aaceptor) (R03609_p)
   Agaritine + C16722 ⇌ 4-Hydroxymethylphenylhydrazine + gamma-L-Glutamyl-acceptor  (periplasm)

5354. flavonoid,NADPH:oxygen oxidoreductase (3'-hydroxylating) (R03615_p)
   H+ + O2 + Nicotinamide adenine dinucleotide phosphate - reduced + Flavonoid ⇌ H2O + Nicotinamide adenine dinucleotide phosphate + 3'-Hydroxyflavonoid  (periplasm)

5355. Limonoate-D-ring-lactone lactonohydrolase (R03624_p)
   H2O + Limonoate D-ring-lactone ⇌ Limonoate  (periplasm)

5356. Phytanate:CoA ligase (AMP-forming) (R03631_p)
   ATP C10H12N5O13P3 + Coenzyme A + Phytanate ⇌ AMP C10H12N5O7P + Diphosphate + Phytanoyl-CoA  (periplasm)

5357. ATP:protamine O-phosphotransferase (R03632_p)
   ATP C10H12N5O13P3 + Protamine ⇌ ADP C10H12N5O10P2 + O-Phosphoprotamine  (periplasm)

5358. taxifolin,NADH:oxygen oxidoreductase (8-hydroxylating) (R03637_p)
   H+ + O2 + Nicotinamide adenine dinucleotide - reduced + Taxifolin ⇌ H2O + Nicotinamide adenine dinucleotide + 2,3-Dihydrogossypetin  (periplasm)

5359. taxifolin,NADPH:oxygen oxidoreductase (8-hydroxylating) (R03638_p)
   H+ + O2 + Nicotinamide adenine dinucleotide phosphate - reduced + Taxifolin ⇌ H2O + Nicotinamide adenine dinucleotide phosphate + 2,3-Dihydrogossypetin  (periplasm)

5360. NADH:(quinone-acceptor) oxidoreductase (R03643_p)
   H+ + Nicotinamide adenine dinucleotide - reduced + Vitamin K ⇌ Nicotinamide adenine dinucleotide + Reduced Vitamin K  (periplasm)

5361. coformycin:NADP+ 8-oxidoreductase (R03667_p)
   Nicotinamide adenine dinucleotide phosphate + Coformycin ⇌ H+ + Nicotinamide adenine dinucleotide phosphate - reduced + 8-Oxocoformycin  (periplasm)

5362. D-Fuconate hydro-lyase (R03671_p)
   D-Fuconate ⇌ H2O + 2-Dehydro-3-deoxy-D-fuconate  (periplasm)

5363. 5alpha-Ergosta-7,22-diene-3beta,5-diol 5,6-hydro-lyase (R03675_p)
   5alpha-Ergosta-7,22-diene-3beta,5-diol ⇌ H2O + Ergosterol  (periplasm)

5364. Bis-D-fructose-2',1:2,1'-dianhydride fructohydrolase (R03685_p)
   H2O + 2,1' dianhydride ⇌ Inulobiose  (periplasm)

5365. diphosphate:purine nucleoside phosphotransferase (R03699_p)
   Diphosphate + Nebularine ⇌ Phosphate + Purine mononucleotide  (periplasm)

5366. Triacetolactone lactonohydrolase (R03702_p)
   H2O + Triacetate lactone ⇌ Triacetate  (periplasm)

5367. 1,4-Lactone hydroxyacylhydrolase (R03708_p)
   H2O + 1,4-Lactone ⇌ 4-Hydroxybutanoate  (periplasm)

5368. Actinomycin lactonohydrolase (R03711_p)
   H2O + Actinomycin ⇌ Actinomycinic monolactone  (periplasm)

5369. albendazole,NADPH:oxygen oxidoreductase (sulfoxide-forming) (R03712_p)
   H+ + O2 + Nicotinamide adenine dinucleotide phosphate - reduced + Albendazole ⇌ H2O + Nicotinamide adenine dinucleotide phosphate + Albendazole S-oxide  (periplasm)

5370. chlordecone-alcohol:NADP+ 2-oxidoreductase (R03716_p)
   Nicotinamide adenine dinucleotide phosphate + Chlordecone alcohol ⇌ H+ + Nicotinamide adenine dinucleotide phosphate - reduced + Kepone  (periplasm)

5371. Rifamycin-B:oxygen oxidoreductase (R03736_p)
   O2 + Rifamycin B ⇌ h2o2 + Rifamycin O  (periplasm)

5372. Protoaphin-aglucone hydro-lyase (cyclizing) (R03742_p)
   Protoaphin aglucone ⇌ H2O + Xanthoaphin  (periplasm)

5373. beta-Lactamhydrolase (R03743_p)
   H2O + beta-Lactam ⇌ Substituted beta-amino acid  (periplasm)

5374. ATP:tau-protein O-phosphotransferase (R03744_p)
   ATP C10H12N5O13P3 + tau-Protein ⇌ ADP C10H12N5O10P2 + O-Phospho-tau-protein  (periplasm)

5375. (+)-cis-Sabinol:NAD+ oxidoreductase (R03745_p)
   Nicotinamide adenine dinucleotide + (+)-cis-Sabinol ⇌ H+ + Nicotinamide adenine dinucleotide - reduced + (+)-Sabinone  (periplasm)

5376. 7beta-Hydroxysteroid:NADP+ 7-oxidoreductase (R03753_p)
   Nicotinamide adenine dinucleotide phosphate + 7beta-Hydroxysteroid ⇌ H+ + Nicotinamide adenine dinucleotide phosphate - reduced + 7-Oxosteroid  (periplasm)

5377. ATP:acylglycerol 3-phosphotransferase (R03754_p)
   ATP C10H12N5O13P3 + Acylglycerol ⇌ ADP C10H12N5O10P2 + Acyl-sn-glycerol 3-phosphate  (periplasm)

5378. NADH:asparagusate oxidoreductase (R03761_p)
   H+ + Nicotinamide adenine dinucleotide - reduced + Asparagusate ⇌ Nicotinamide adenine dinucleotide + 3-Mercapto-2-mercaptomethylpropanoate  (periplasm)

5379. 23,24-dihydrocucurbitacin:NAD+ delta23-oxidoreductase (R03763_p)
   Nicotinamide adenine dinucleotide + 23,24-Dihydrocucurbitacin ⇌ H+ + Nicotinamide adenine dinucleotide - reduced + Cucurbitacin  (periplasm)

5380. 23,24-dihydrocucurbitacin:NADP+ delta23-oxidoreductase (R03764_p)
   Nicotinamide adenine dinucleotide phosphate + 23,24-Dihydrocucurbitacin ⇌ H+ + Nicotinamide adenine dinucleotide phosphate - reduced + Cucurbitacin  (periplasm)

5381. rxn06477 (R03765_p)
   Cycloartenol ⇌ Zymosterol C27H44O  (periplasm)

5382. ATP:D-hamamelose 2'-phosphotransferase (R03766_p)
   ATP C10H12N5O13P3 + D-Hamamelose ⇌ ADP C10H12N5O10P2 + D-Hamamelose 2(1)-phosphate  (periplasm)

5383. GDPmannose:heteroglycan 2-(or 3-)-alpha-D-mannosyltransferase (R03768_p)
   GDP-D-mannose + Heteroglycan ⇌ GDP C10H12N5O11P2 + 2-alpha-D-Mannosylheteroglycan  (periplasm)

5384. GDPmannose:heteroglycan 2-(or 3-)-alpha-D-mannosyltransferase (R03769_p)
   GDP-D-mannose + Heteroglycan ⇌ GDP C10H12N5O11P2 + 3-alpha-D-Mannosylheteroglycan  (periplasm)

5385. ATP:hygromycin-B 7''-O-phosphotransferase (R03770_p)
   ATP C10H12N5O13P3 + Hygromycin B ⇌ ADP C10H12N5O10P2 + 7''-O-Phosphohygromycin  (periplasm)

5386. L-lysyl-tRNA:phosphatidylglycerol 3-O-lysyltransferase (R03771_p)
   Phosphatidylglycerol + L-Lysine-tRNA (Lys) ⇌ tRNA + 3-Phosphatidyl-1'-(3'-O-L-lysyl)glycerol  (periplasm)

5387. L-Alanyl-tRNA:phosphatidylglycerol alanyltransferase (R03039_p)
   L-Alanyl-tRNA(Ala) + Phosphatidylglycerol ⇌ tRNA + 3-O-L-Alanyl-1-O-phosphatidylglycerol  (periplasm)

5388. L-Leucyl-tRNA:protein leucyltransferase (R03813_p)
   Protein + L-Leucyl-tRNA(Leu) ⇌ tRNA + L-Leucyl-protein  (periplasm)

5389. Aminoacyl-tRNA aminoacylhydrolase (R04238_p)
   H2O + N-Substituted aminoacyl-tRNA ⇌ tRNA + N-Substituted amino acid  (periplasm)

5390. rxn06745 (R04613_p)
   L-Alanyl-tRNA(Ala) + UDPMurAc(oyl-L-Ala-D-gamma-Glu-L-Lys-D-Ala-D-Ala) ⇌ tRNA + UDP-N-acetylmuramoyl-L-alanyl-D-glutamyl-N6-(L-alanyl)-L-lysyl-D- alanyl-D-alanine  (periplasm)

5391. rxn06763 (R04684_p)
   Phosphatidylglycerol + Aminoacyl-tRNA ⇌ tRNA + Aminoacyl-phosphatidylglycerol  (periplasm)

5392. Peptidyl-tRNA:aminoacyl-tRNA N-peptidyltransferase (R04685_p)
   Aminoacyl-tRNA + Peptidyl-tRNA ⇌ tRNA + Peptidyl-aminoacyl-tRNA  (periplasm)

5393. ATP:macrolide 2'-O-phosphotransferase (R03780_p)
   ATP C10H12N5O13P3 + Romicil ⇌ ADP C10H12N5O10P2 + Oleandomycin 2'-O-phosphate  (periplasm)

5394. Nonane-4,6-dione acylhydrolase (R03781_p)
   H2O + Nonane-4,6-dione ⇌ but + 2-Pentanone  (periplasm)

5395. butanoate:NAD+ delta2-oxidoreductase (R01689_p)
   but + Nicotinamide adenine dinucleotide ⇌ H+ + Nicotinamide adenine dinucleotide - reduced + 2-Butenoate  (periplasm)

5396. 12,13-Diacylphorbate 12-acylhydrolase (R04119_p)
   H2O + Phorbol-12,13-dibutyrate ⇌ but + Phorbol 13-butanoate  (periplasm)

5397. Isopiperitenone delta8-delta4-isomerase (R03782_p)
   Isopiperitenone ⇌ Piperitenone  (periplasm)

5398. tRNA-guanine:queuine tRNA-ribosyltransferase (R03789_p)
   tRNA guanine + 7-aminomethyl-7-deazaguanine ⇌ gua + tRNA queuine  (periplasm)

5399. Dimethylallyl-diphosphate:aspulvinone-E dimethylallyltransferase (R03799_p)
   2 dmpp + Aspulvinone E ⇌ 2 Diphosphate + Aspulvinone H  (periplasm)

5400. Blasticidin-S aminohydrolase (R03800_p)
   H2O + Blasticidin S ⇌ NH3 + Deaminohydroxyblasticidin S  (periplasm)

5401. Deoxylimonate A-ring-lactonohydrolase (R03803_p)
   H2O + Deoxylimonate ⇌ Deoxylimononic acid D-ring-lactone  (periplasm)

5402. Monoamide of a dicarboxylic acid amidohydrolase (R03804_p)
   H2O + Monoamide of a dicarboxylic acid ⇌ NH3 + Dicarboxylate  (periplasm)

5403. 2,5-Dioxopiperazine amidohydrolase (R03810_p)
   H2O + Diketopiperazine ⇌ Glycylglycine C4H8N2O3  (periplasm)

5404. Plastoquinol:oxidized-plastocyanin oxidoreductase (R03817_p)
   Plastoquinol-1 + 2 Oxidized plastocyanin ⇌ Plastoquinone-1 + 2 Reduced plastocyanin  (periplasm)

5405. Plastoquinol:oxidized-plastocyanin oxidoreductase (R08409_p)
   2 Oxidized plastocyanin + Plastoquinol-9 ⇌ 2 Reduced plastocyanin + Plastoquinone A  (periplasm)

5406. (+)-Camphor,reduced-putidaredoxin:oxygen oxidoreductase (R03818_p)
   O2 + D-Camphor + Putidaredoxin ⇌ H2O + (+)-exo-5-Hydroxycamphor + Oxidized putidaredoxin  (periplasm)

5407. ATP:sedoheptulose 7-phosphate (R03819_p)
   ATP C10H12N5O13P3 + Volemulose ⇌ ADP C10H12N5O10P2 + Sedoheptulose 1-phosphate  (periplasm)

5408. (2S)-Flavan-4-ol:NADP+ 4-oxidoreductase (R03827_p)
   Nicotinamide adenine dinucleotide phosphate + (2S)-Flavan-4-ol ⇌ H+ + Nicotinamide adenine dinucleotide phosphate - reduced + (2S)-Flavanone  (periplasm)

5409. GTP:mRNA guanylyltransferase (R03828_p)
   GTP C10H12N5O14P3 + (5')ppPur-mRNA ⇌ Diphosphate + G(5')pppR-RNA  (periplasm)

5410. GDPmannose:glucomannan 1,4-beta-D-mannosyltransferase (R03829_p)
   GDP-D-mannose + Glucomannan ⇌ GDP C10H12N5O11P2 + Glucomannan longer by one mannose unit  (periplasm)

5411. ATP:5'-dephosphopolynucleotide 5'-phosphotransferase (R03840_p)
   ATP C10H12N5O13P3 + 5'-Dephospho-DNA ⇌ ADP C10H12N5O10P2 + DNA 5'-phosphate  (periplasm)

5412. 11beta,21-dihydroxy-5beta-pregnane-3,20-dione:NADP+4,5-oxidoreductase (R03850_p)
   Nicotinamide adenine dinucleotide phosphate + 5beta-Pregnane-11beta,21-diol-3,20-dione ⇌ H+ + Nicotinamide adenine dinucleotide phosphate - reduced + Corticosterone  (periplasm)

5413. rxn02724 (R03863_p)
   Nicotinamide adenine dinucleotide + Leukotriene B4 ⇌ H+ + Nicotinamide adenine dinucleotide - reduced + 12-Keto-LTB4  (periplasm)

5414. rxn02725 (R03864_p)
   Nicotinamide adenine dinucleotide phosphate + Leukotriene B4 ⇌ H+ + Nicotinamide adenine dinucleotide phosphate - reduced + 12-Keto-LTB4  (periplasm)

5415. rxn02735 (R03879_p)
   Nicotinamide adenine dinucleotide phosphate + UDP-L-rhamnose ⇌ H+ + Nicotinamide adenine dinucleotide phosphate - reduced + UDP-4-oxo-6-deoxy-D-glucose  (periplasm)

5416. UDPglucosamine 4-epimerase (R03881_p)
   UDP-glucosamine ⇌ UDP-galactosamine  (periplasm)

5417. 1,2-dihydrosantonin:NAD+ 1,2-oxidoreductase (R03882_p)
   Nicotinamide adenine dinucleotide + 1,2-Dihydrosantonin ⇌ H+ + Nicotinamide adenine dinucleotide - reduced + alpha-Santonin  (periplasm)

5418. 1,2-dihydrosantonin:NADP+ 1,2-oxidoreductase (R03883_p)
   Nicotinamide adenine dinucleotide phosphate + 1,2-Dihydrosantonin ⇌ H+ + Nicotinamide adenine dinucleotide phosphate - reduced + alpha-Santonin  (periplasm)

5419. 10-Hydroxydecanoate:NAD+ 10-oxidoreductase (R03886_p)
   Nicotinamide adenine dinucleotide + 10-Hydroxydecanoate ⇌ H+ + Nicotinamide adenine dinucleotide - reduced + 10-Oxodecanoate  (periplasm)

5420. S-Alkyl-L-cysteine S-oxide alkyl-sulfenate-lyase (R03901_p)
   S-Alkyl-L-cysteine S-oxide ⇌ 2-Aminoacrylate + Alkyl sulfenate  (periplasm)

5421. Glycyrrhizinate glucuronosylhydrolase (R03906_p)
   H2O + Glycyrrhizin ⇌ 1,2-beta-D-Glucuronosyl-D-glucuronate + Enoxolone  (periplasm)

5422. rxn02757 (R03911_p)
   Acetylindoxyl ⇌ Indoxyl  (periplasm)

5423. Peptidylglycine,ascorbate:oxygen oxidoreductase (2-hydroxylating) (R03912_p)
   ascb-L + O2 + Peptidylglycine ⇌ H2O + Dehydroascorbate + Peptidyl(2-hydroxyglycine)  (periplasm)

5424. NADH:protein-disulfide oxidoreductase (R03913_p)
   Nicotinamide adenine dinucleotide + Protein dithiol ⇌ H+ + Nicotinamide adenine dinucleotide - reduced + Protein disulfide  (periplasm)

5425. NADPH:protein-disulfide oxidoreductase (R03914_p)
   Nicotinamide adenine dinucleotide phosphate + Protein dithiol ⇌ H+ + Nicotinamide adenine dinucleotide phosphate - reduced + Protein disulfide  (periplasm)

5426. GDPmannose:phosphomannan mannosephosphotransferase (R03924_p)
   GDP-D-mannose + Phosphomannan ⇌ GMP C10H12N5O8P + Phosphomannan mannosephosphate  (periplasm)

5427. 3-methyloxindole:NADP+ oxidoreductase (R03930_p)
   Nicotinamide adenine dinucleotide phosphate + 3-Methyloxindole ⇌ H+ + Nicotinamide adenine dinucleotide phosphate - reduced + 3-Methyleneoxindole  (periplasm)

5428. ATP:hypotaurocyamine N-phosphotransferase (R03939_p)
   ATP C10H12N5O13P3 + Hypotaurocyamine ⇌ ADP C10H12N5O10P2 + 2-{[iminio(phosphonatoamino)methyl]amino}ethanesulfinate  (periplasm)

5429. ATP:O-alkylglycerone phosphotransferase (R03944_p)
   ATP C10H12N5O13P3 + O-Alkylglycerone ⇌ ADP C10H12N5O10P2 + O-Alkylglycerone phosphate  (periplasm)

5430. 2-Butyne-1,4-diol:NAD+ 1-oxidoreductase (R03963_p)
   Nicotinamide adenine dinucleotide + 2-Butyne-1,4-diol ⇌ H+ + Nicotinamide adenine dinucleotide - reduced + 4-Hydroxy-2-butynal  (periplasm)

5431. Sinapoyl-CoA:2-hydroxymalonate O-(hydroxycinnamoyl)transferase (R03965_p)
   Sinapoyl-CoA + Tartronic acid ⇌ Coenzyme A + Sinapoyltartronate  (periplasm)

5432. 3-(ADP)-2-phosphoglycerate phosphohydrolase (R03969_p)
   H2O + 3-(ADP)-2-phosphoglycerate ⇌ Phosphate + 3-(ADP)-glycerate  (periplasm)

5433. lithocholate:FAD oxidoreductase (7alpha-dehydroxylating) (R03978_p)
   Flavin adenine dinucleotide reduced + Chenodeoxycholate ⇌ H2O + Flavin adenine dinucleotide oxidized + Lithocholate  (periplasm)

5434. lithocholate,NADPH:oxygen oxidoreductase (6beta-hydroxylating) (R07203_p)
   H+ + O2 + Nicotinamide adenine dinucleotide phosphate - reduced + Lithocholate ⇌ H2O + Nicotinamide adenine dinucleotide phosphate + Murideoxycholic acid  (periplasm)

5435. lithocholate,NADPH:oxygen oxidoreductase(6alpha-hydroxylating) (R07206_p)
   H+ + O2 + Nicotinamide adenine dinucleotide phosphate - reduced + Lithocholate ⇌ H2O + Nicotinamide adenine dinucleotide phosphate + Hyodeoxycholate  (periplasm)

5436. Protein-glutamine:amine gamma-glutamyltransferase (R03983_p)
   Protein glutamine + Alkylamine ⇌ NH3 + Protein N5-alkylglutamine  (periplasm)

5437. Tetradecanoyl-CoA:glycylpeptide N-tetradecanoyltransferase (R03992_p)
   Tetradecanoyl-CoA (n-C14:0CoA) + Glycylpeptide ⇌ Coenzyme A + N-Tetradecanoylglycylpeptide  (periplasm)

5438. [Pyruvate kinase] phosphate phosphohydrolase (R03993_p)
   H2O + [Pyruvate kinase] phosphate ⇌ Phosphate + [Pyruvate kinase]  (periplasm)

5439. ATP:branched-chain-fatty-acid 1-phosphotransferase (R04002_p)
   ATP C10H12N5O13P3 + Isobutyrate ⇌ ADP C10H12N5O10P2 + 2-Methylpropionyl phosphate  (periplasm)

5440. Benzyl-thiocyanate isomerase (R04010_p)
   Benzyl thiocyanate ⇌ Benzyl isothiocyanate  (periplasm)

5441. ATP:myosin-heavy-chain O-phosphotransferase (R04023_p)
   ATP C10H12N5O13P3 + Myosin heavy chain ⇌ ADP C10H12N5O10P2 + Myosin heavy-chain phosphate  (periplasm)

5442. Peptide-tryptophan:oxygen 2,3-oxidoreductase (decyclizing) (R04032_p)
   O2 + Peptide tryptophan ⇌ Peptide formylkynurenine  (periplasm)

5443. NADH:N-hydroxy-2-acetamidofluorene N-oxidoreductase (R04046_p)
   H2O + Nicotinamide adenine dinucleotide + 2-Acetamidofluorene ⇌ H+ + Nicotinamide adenine dinucleotide - reduced + N-Hydroxy-2-acetamidofluorene  (periplasm)

5444. NADPH:N-hydroxy-2-acetamidofluorene N-oxidoreductase (R04047_p)
   H2O + Nicotinamide adenine dinucleotide phosphate + 2-Acetamidofluorene ⇌ H+ + Nicotinamide adenine dinucleotide phosphate - reduced + N-Hydroxy-2-acetamidofluorene  (periplasm)

5445. L-Glutaminyl-peptide gamma-gluramyltransferase (cyclizing) (R04058_p)
   L-Glutaminyl-peptide ⇌ NH3 + 5-Oxoprolyl-peptide  (periplasm)

5446. (+/-)-trans-acenaphthene-1,2-diol:NADP+ oxidoreductase (R04059_p)
   2 Nicotinamide adenine dinucleotide phosphate + (+/-)-trans-Acenaphthene-1,2-diol ⇌ 2 H+ + 2 Nicotinamide adenine dinucleotide phosphate - reduced + Acenaphthoquinone  (periplasm)

5447. GDPmannose:tRNA(Asp)-quenosine O-5''-beta-D-mannosyltransferase (R04082_p)
   GDP-D-mannose + tRNA(Asp)-queuosine ⇌ GDP C10H12N5O11P2 + tRNA(Asp)-O-5''-beta-D-mannosylqueuosine  (periplasm)

5448. rxn02863 (R04092_p)
   Flavin adenine dinucleotide oxidized + 3-Dehydrosphinganine ⇌ Flavin adenine dinucleotide reduced + 3-Ketosphingosine  (periplasm)

5449. 3alpha-hydroxyglycyrrhetinate:NADP+ 3-oxidoreductase (R04099_p)
   Nicotinamide adenine dinucleotide phosphate + 3alpha-Hydroxyglycyrrhetinate ⇌ H+ + Nicotinamide adenine dinucleotide phosphate - reduced + 3-Oxoglycyrrhetinate  (periplasm)

5450. ethyl-(R)-3-hydroxyhexanoate:NADP+ 3-oxidoreductase (R04105_p)
   Nicotinamide adenine dinucleotide phosphate + Ethyl (R)-3-hydroxyhexanoate ⇌ H+ + Nicotinamide adenine dinucleotide phosphate - reduced + Ethyl butyrylacetate  (periplasm)

5451. ethyl-(S)-3-hydroxyhexanoate:NADP+ 3-oxidoreductase (R04106_p)
   Nicotinamide adenine dinucleotide phosphate + Ethyl (S)-3-hydroxyhexanoate ⇌ H+ + Nicotinamide adenine dinucleotide phosphate - reduced + Ethyl butyrylacetate  (periplasm)

5452. N-Benzoyl-D-arginine-4-nitroanilide amidohydrolase (R04113_p)
   H2O + Bz-Arg-p-nitroanilide ⇌ N-Benzoyl-D-arginine + p-Nitroaniline  (periplasm)

5453. 4-Nitrophenyl-3-ketovalidamine 4-nitroaniline-lyase (R04367_p)
   p-Nitrophenyl-3-ketovalidamine ⇌ p-Nitroaniline + 5D-(5/6)-5-C-(Hydroxymethyl)-2,6-dihydroxy-2-cyclohexen-1-one  (periplasm)

5454. rxn06599 (R04124_p)
   Transferrin[Fe(II)]2 ⇌ fe2 + HC01944  (periplasm)

5455. rxn06605 (R04155_p)
   Transferrin[Fe(III)]2 ⇌ fe2 + Apoferritin  (periplasm)

5456. 3-Hydroxy-L-glutamate 1-carboxy-lyase (R04135_p)
   3-Hydroxy-L-glutamate ⇌ CO2 + GABOB  (periplasm)

5457. 4-Chlorophenylacetonitrile aminohydrolase (R04140_p)
   2 H2O + 4-Chlorobenzyl cyanide ⇌ NH3 + 4-Chlorophenylacetate  (periplasm)

5458. O-Succinylbenzoyl-CoA 1,4-dihydroxy-2-naphthoate-lyase (R04150_p)
   O-Succinylbenzoyl-CoA ⇌ Coenzyme A + dhna  (periplasm)

5459. Tetrahydroxypteridine lyase (isomerizing) (R04154_p)
   Tetrahydroxypteridine ⇌ Xanthine-8-carboxylate  (periplasm)

5460. [Glycogen-synthase D] phosphohydrolase (R04156_p)
   H2O + [Glycogen-synthase D] ⇌ Phosphate + [Glycogen-synthase I]  (periplasm)

5461. alpha(omega)-Dicarboxylic acid:CoA ligase (AMP-forming) (R04157_p)
   ATP C10H12N5O13P3 + Coenzyme A + alpha,omega-Dicarboxylic acid ⇌ AMP C10H12N5O7P + Diphosphate + omega-Carboxyacyl-CoA  (periplasm)

5462. (5-Glutamyl)-peptide:amino-acid 5-glutamyltransferase (R04159_p)
   (5-L-Glutamyl)-peptide + Amino acid ⇌ Peptide + 5-L-Glutamyl amino acid  (periplasm)

5463. (5-Glutamyl)-peptide:amino-acid 5-glutamyltransferase (R04935_p)
   (5-L-Glutamyl)-peptide + Selenohomocysteine ⇌ Peptide + 5-L-Glutamyl-Se-methylselenocysteine  (periplasm)

5464. 11-Deoxycorticosterone ketol-isomerase (R04165_p)
   11-Deoxycorticosterone ⇌ 20-Hydroxy-3-oxopregn-4-en-21-al  (periplasm)

5465. 16alpha-Hydroxyprogesterone hydro-lyase (R04166_p)
   16alpha-Hydroxyprogesterone ⇌ H2O + 16-Dehydroprogesterone  (periplasm)

5466. 2-Carboxy-D-arabinitol-1-phosphate 1-phosphohydrolase (R04167_p)
   H2O + 2-Carboxy-D-arabinitol 1-phosphate ⇌ Phosphate + 2-Carboxy-D-arabinitol  (periplasm)

5467. (S)-3-(Imidazol-5-yl)lactate:NAD+ oxidoreductase (R04185_p)
   Nicotinamide adenine dinucleotide + (S)-3-(Imidazol-5-yl)lactate ⇌ H+ + Nicotinamide adenine dinucleotide - reduced + Imidazole pyruvate  (periplasm)

5468. (S)-3-(Imidazol-5-yl)lactate:NADP+ oxidoreductase (R04186_p)
   Nicotinamide adenine dinucleotide phosphate + (S)-3-(Imidazol-5-yl)lactate ⇌ H+ + Nicotinamide adenine dinucleotide phosphate - reduced + Imidazole pyruvate  (periplasm)

5469. Bis(2-ethylhexyl)phthalate acylhydrolase (R04202_p)
   H2O + Dioctyl phthalate ⇌ 2-Ethylhexyl phthalate + 2-Ethyl-1-hexanol  (periplasm)

5470. 3-Phospho-D-erythronate hydro-lyase (R04206_p)
   3-Phospho-D-erythronate ⇌ H2O + Phosphoenol-4-deoxy-3-tetrulosonate  (periplasm)

5471. Dolichyl-diphosphooligosaccharide:protein-L-asparagine (R04216_p)
   Protein asparagine + Oligosaccharide-PP-Dol ⇌ Dolichol diphosphate, human liver homolog + Glycoprotein with the oligosaccharide chain attached by N-glycosyl linkage to protein L-asparagine  (periplasm)

5472. R08375_p
   Dehydrodolichol diphosphate, human liver homolog ⇌ Dolichol diphosphate, human liver homolog  (periplasm)

5473. (S)-3-Methyl-2-oxopentanoate:[dihydrolipoyllysine-residue (R04225_p)
   Enzyme N6-(lipoyl)lysine + 3mop ⇌ CO2 + S-(2-Methylbutanoyl)-dihydrolipoamide-E  (periplasm)

5474. rxn06622 (R04226_p)
   Strictosidine ⇌ Indole alkaloid  (periplasm)

5475. NADH:4-nitroquinoline-N-oxide oxidoreductase (R04228_p)
   2 H+ + 2 Nicotinamide adenine dinucleotide - reduced + 4-Nitroquinoline 1-oxide ⇌ H2O + 2 Nicotinamide adenine dinucleotide + 4-Hydroxyaminoquinoline N-oxide  (periplasm)

5476. NADPH:4-nitroquinoline-N-oxide oxidoreductase (R04229_p)
   2 H+ + 2 Nicotinamide adenine dinucleotide phosphate - reduced + 4-Nitroquinoline 1-oxide ⇌ H2O + 2 Nicotinamide adenine dinucleotide phosphate + 4-Hydroxyaminoquinoline N-oxide  (periplasm)

5477. Propane-1,2-diol-1-phosphate:NAD+ oxidoreductase (R04236_p)
   Nicotinamide adenine dinucleotide + Propane-1,2-diol 1-phosphate ⇌ H+ + Nicotinamide adenine dinucleotide - reduced + Acetol phosphate  (periplasm)

5478. Peptidyl-L-lysyl-peptide:oxygen 6-oxidoreductase (deaminating) (R04239_p)
   H2O + O2 + Peptidyl-L-lysyl-peptide ⇌ h2o2 + NH3 + Peptidyl-allysyl-peptide  (periplasm)

5479. Cholest-5-ene-3beta,7alpha-diol:NAD+ 3-oxidoreductase (R04264_p)
   Nicotinamide adenine dinucleotide phosphate + 7alpha-Hydroxycholesterol ⇌ H+ + Nicotinamide adenine dinucleotide phosphate - reduced + 7alpha-Hydroxycholest-4-en-3-one  (periplasm)

5480. ATP:deoxynucleoside-phosphate phosphotransferase (R04267_p)
   ATP C10H12N5O13P3 + Deoxynucleoside phosphate ⇌ ADP C10H12N5O10P2 + Deoxynucleoside diphosphate  (periplasm)

5481. N-Hydroxy-4-acetylaminobiphenyl:N-hydroxy-4-aminobiphenyl (R04271_p)
   N-Hydroxy-4-acetylaminobiphenyl ⇌ N-Acetoxy-4-aminobiphenyl  (periplasm)

5482. Peptidylproline cis-trans-isomerase (R04273_p)
   Peptidylproline (omega=180) ⇌ Peptidylproline (omega=0)  (periplasm)

5483. RNA-3'-phosphate:RNA ligase (cyclizing, AMP-forming) (R04274_p)
   ATP C10H12N5O13P3 + RNA 3'-terminal-phosphate ⇌ AMP C10H12N5O7P + Diphosphate + RNA terminal-2',3'-cyclic-phosphate  (periplasm)

5484. ATP:[L-tyrosine,tetrahydropteridine:oxygen oxidoreductase (R04275_p)
   ATP C10H12N5O13P3 + [Tyrosine-3-monoxygenase] ⇌ ADP C10H12N5O10P2 + Phospho-[tyrosine-3-monoxygenase]  (periplasm)

5485. Carbamoyl-phosphate:3-hydroxymethylceph-3-em-4-carboxylate (R04281_p)
   cbp + 3-Hydroxymethyl ceph-3-em-4-carboxylate ⇌ Phosphate + 3-Carbamoyloxymethylcephem  (periplasm)

5486. trans-4-hydroxycyclohexanecarboxylate:NAD+ 4-oxidoreductase (R04307_p)
   Nicotinamide adenine dinucleotide + trans-4-Hydroxycyclohexanecarboxylate ⇌ H+ + Nicotinamide adenine dinucleotide - reduced + 4-Oxocyclohexanecarboxylate  (periplasm)

5487. Pyrophosphate:microsomal-membrane-protein O-phosphotransferase (R04312_p)
   Diphosphate + Microsomal-membrane protein ⇌ Phosphate + O-Phospho-microsomal-membrane protein  (periplasm)

5488. S-Methyl-3-phospho-1-thio-D-glycerate phosphohydrolase (R04317_p)
   H2O + S-Methyl-3-phospho-1-thio-D-glycerate ⇌ Phosphate + S-Methyl-1-thio-D-glycerate  (periplasm)

5489. rxn11599 (R04318_p)
   Benzylpenicilloic acid ⇌ H2O + Penicillin G  (periplasm)

5490. Penicillin amidohydrolase (R04103_p)
   H2O + Penicillin G ⇌ 6-Aminopenicillanate + pac  (periplasm)

5491. Acyl-CoA:isopenicillin N N-acyltransferase (R04868_p)
   H2O + Phenylacetyl-CoA + Isopenicillin N ⇌ Coenzyme A + L-2-Aminoadipate + Penicillin G  (periplasm)

5492. rxn04656 (R06841_p)
   L-2-Aminoadipate ⇌ N2-Acetyl-L-aminoadipate  (periplasm)

5493. rxn06655 (R04328_p)
   CO2 + 4 H2O + 3 Nicotinamide adenine dinucleotide phosphate + 5alpha-Cholest-7-en-3beta-ol ⇌ 3 H+ + 3 O2 + 3 Nicotinamide adenine dinucleotide phosphate - reduced + Methostenol  (periplasm)

5494. 4alpha-Methylcholesta-8-en-3beta-ol delta7-delta8-isomerase (R04671_p)
   4alpha-Methylcholesta-8-en-3beta-ol ⇌ Methostenol  (periplasm)

5495. Androstan-3alpha,17beta-diol:NAD+ oxidoreductase (R04330_p)
   Nicotinamide adenine dinucleotide + Androstan-3alpha,17beta-diol ⇌ H+ + Nicotinamide adenine dinucleotide - reduced + 5alpha-Dihydrotestosterone  (periplasm)

5496. thiomorpholine-3-carboxylate:NAD+ 5,6-oxidoreductase (R04339_p)
   Nicotinamide adenine dinucleotide + Thiomorpholine 3-carboxylate ⇌ H+ + Nicotinamide adenine dinucleotide - reduced + 3,4-Dehydrothiomorpholine-3-carboxylate  (periplasm)

5497. thiomorpholine-3-carboxylate:NADP+ 5,6-oxidoreductase (R04340_p)
   Nicotinamide adenine dinucleotide phosphate + Thiomorpholine 3-carboxylate ⇌ H+ + Nicotinamide adenine dinucleotide phosphate - reduced + 3,4-Dehydrothiomorpholine-3-carboxylate  (periplasm)

5498. alpha-N-Peptidyl-L-glutamine amidohydrolase (R04341_p)
   H2O + alpha-N-Peptidyl-L-glutamine ⇌ NH3 + alpha-N-Peptidyl-L-glutamate  (periplasm)

5499. 2,4-Dioxotetrahydropyrimidine-nucleotide:pyrophosphate (R04346_p)
   Diphosphate + 2,4-Dioxotetrahydropyrimidine D-ribonucleotide ⇌ prpp + 5,6-dihydrouracil  (periplasm)

5500. citrate:N6-acetyl-N6-hydroxy-L-lysine ligase (ADP-forming) (R04357_p)
   cit + 2 H2O + 4 ATP C10H12N5O13P3 + 2 N6-Acetyl-N6-hydroxylysine ⇌ Aerobactin minus Fe3 + 4 Phosphate + 4 ADP C10H12N5O10P2  (periplasm)

5501. ATP:[DNA-directed RNA polymerase] phosphotransferase (R04358_p)
   ATP C10H12N5O13P3 + [RNA polymerase] ⇌ ADP C10H12N5O10P2 + Phospho-[DNA-directed RNA polymerase]  (periplasm)

5502. benzyl-(2R,3S)-2-methyl-3-hydroxybutanoate:NADP+ 3-oxidoreductase (R04370_p)
   Nicotinamide adenine dinucleotide phosphate + Benzyl (2R,3S)-2-methyl-3-hydroxybutanoate ⇌ H+ + Nicotinamide adenine dinucleotide phosphate - reduced + Benzyl 2-methyl-3-oxobutanoate  (periplasm)

5503. diethyl-(2R,3R)-2-methyl-3-hydroxysuccinate:NADP+ 3-oxidoreductase (R04387_p)
   Nicotinamide adenine dinucleotide phosphate + Diethyl (2R,3R)-2-methyl-3-hydroxysuccinate ⇌ H+ + Nicotinamide adenine dinucleotide phosphate - reduced + Diethyl oxalpropionate  (periplasm)

5504. ATP:guanidinoethyyl-methyl-phosphate phosphotransferase (R04388_p)
   ATP C10H12N5O13P3 + Guanidinoethyl methyl phosphate ⇌ ADP C10H12N5O10P2 + N'-Phosphoguanidinoethyl methyl phosphate  (periplasm)

5505. Heparosan-N-sulfate D-glucuronate glucurono-5-epimerase (R04389_p)
   Heparosan-N-sulfate D-glucuronate ⇌ Heparosan-N-sulfate L-iduronate  (periplasm)

5506. ATP:[isocitrate dehydrogenase (NADP+)] phosphotransferase (R04401_p)
   ATP C10H12N5O13P3 + [Isocitrate dehydrogenase (NADP+)] ⇌ ADP C10H12N5O10P2 + [Isocitrate dehydrogenase (NADP+)] phosphate  (periplasm)

5507. ATP:2,3,2',3'-tetrakis(3-hydroxytetradecanoyl)-D-glucosaminyl-beta- (R04403_p)
   ATP C10H12N5O13P3 + Low-density lipoprotein L-serine ⇌ ADP C10H12N5O10P2 + Low-density lipoprotein O-phospho-L-serine  (periplasm)

5508. vomifoliol:NAD+ oxidoreductase (R04412_p)
   Nicotinamide adenine dinucleotide + Vomifoliol ⇌ H+ + Nicotinamide adenine dinucleotide - reduced + Dehydrovomifoliol  (periplasm)

5509. (3R)-3-Hydroxydecanoyl-[acyl-carrier protein] hydro-lyase (R04416_p)
   (R)-3-Hydroxydecanoyl-[acyl-carrier protein] ⇌ H2O + cis-3-Decenoyl-[acyl-carrier protein]  (periplasm)

5510. 4-Carboxy-2-hydroxy-cis,cis-muconate-6-semialdehyde:NADP+ (R04453_p)
   H2O + Nicotinamide adenine dinucleotide phosphate + 4-Carboxy-2-hydroxymuconate semialdehyde ⇌ H+ + Nicotinamide adenine dinucleotide phosphate - reduced + 4-Carboxy-2-hydroxy-cis,cis-muconate  (periplasm)

5511. Variant-surface-glycoprotein-1,2-didecanoyl-sn-phosphatidyl-inositol (R04459_p)
   Variant-surface-glycoprotein 1,2-dimyristyl-sn-phosphatidylinositol ⇌ Soluble variant-surface-glycoprotein + 1,2-Dimyristyl-sn-glycerol  (periplasm)